AAA278I18Balanced (celawson87/reverseEcology): Anaerobic benzoate metabolism|Isoleucine degradation|Acetyl-CoA fermentation to Butyrate|Polyhydroxybutyrate metabolism|Fatty acid degradation regulons|Butanol Biosynthesis|Carbonate Biomineralization|n-Phenylalkanoic acid degradation|Valine degradation
Organism: an organism or community that the file does not name
9 reactions and 2 genes.

1. (S)-3-Hydroxyisobutyryl-CoA hydro-lyase, EC 4.2.1.17
   H2O + Methacrylyl-CoA ⇌ (S)-3-Hydroxyisobutyryl-CoA  (cytoplasm)
   Genes: kb|g.236175.CDS.368 or kb|g.236175.CDS.348

2. (S)-3-Hydroxytetradecanoyl-CoA hydro-lyase, EC 4.2.1.17, 4.2.1.74
   (S)-3-Hydroxytetradecanoyl-CoA ⇌ H2O + (2E)-Tetradecenoyl-CoA  (cytoplasm)
   Genes: kb|g.236175.CDS.368 or kb|g.236175.CDS.348

3. (S)-Hydroxydecanoyl-CoA hydro-lyase, EC 4.2.1.17, 4.2.1.74
   (S)-Hydroxydecanoyl-CoA ⇌ H2O + (2E)-Decenoyl-CoA  (cytoplasm)
   Genes: kb|g.236175.CDS.368 or kb|g.236175.CDS.348

4. (S)-3-Hydroxydodecanoyl-CoA hydro-lyase, EC 4.2.1.17, 4.2.1.74
   (S)-3-Hydroxydodecanoyl-CoA ⇌ H2O + (2E)-Dodecenoyl-CoA  (cytoplasm)
   Genes: kb|g.236175.CDS.368 or kb|g.236175.CDS.348

5. (S)-3-Hydroxybutanoyl-CoA hydro-lyase, EC 4.2.1.17
   (S)-3-Hydroxybutyryl-CoA ⇌ H2O + Crotonyl-CoA  (cytoplasm)
   Genes: kb|g.236175.CDS.368 or kb|g.236175.CDS.348

6. (S)-Hydroxyhexanoyl-CoA hydro-lyase, EC 4.2.1.17, 4.2.1.74
   (S)-Hydroxyhexanoyl-CoA ⇌ H2O + (2E)-Hexenoyl-CoA  (cytoplasm)
   Genes: kb|g.236175.CDS.368 or kb|g.236175.CDS.348

7. (2S,3S)-3-Hydroxy-2-methylbutanoyl-CoA hydro-liase, EC 4.2.1.17
   2-methyl-3-hydroxy-butyryl-CoA ⇌ H2O + Tiglyl-CoA  (cytoplasm)
   Genes: kb|g.236175.CDS.368 or kb|g.236175.CDS.348

8. (S)-3-Hydroxyhexadecanoyl-CoA hydro-lyase, EC 4.2.1.17, 4.2.1.74
   (S)-3-Hydroxyhexadecanoyl-CoA ⇌ H2O + (2E)-Hexadecenoyl-CoA  (cytoplasm)
   Genes: kb|g.236175.CDS.368 or kb|g.236175.CDS.348

9. (S)-Hydroxyoctanoyl-CoA hydro-lyase, EC 4.2.1.17, 4.2.1.74
   (S)-Hydroxyoctanoyl-CoA ⇌ H2O + (2E)-Octenoyl-CoA  (cytoplasm)
   Genes: kb|g.236175.CDS.368 or kb|g.236175.CDS.348